One subsystem of Path2Models BMID000000142434, a genome-scale metabolic model of Propionibacterium acnes HL096PA1: 1 reaction and 1 gene.
The model assigns no subsystems; reactions are grouped by the KEGG pathway of their KEGG reaction, so a group may be only a fragment of its pathway. Arrows are two-way because the pipeline did not curate directions.

1. GDPmannose:dolichyl-phosphate O-beta-D-mannosyltransferase, EC 2.4.1.83
   H(+) + GDP-alpha-D-mannose + Dolichyl phosphate <-> Dolichyl phosphate D-mannose + GDP(2-)  (intracellular)
   Genes: PAGK_0931

Subsystem: N-Glycan biosynthesis